One subsystem of lane121s003986_megahit (franciscozorrilla/soil_auxo), a genome-scale metabolic model of an organism or community that the file does not name: 33 reactions and 25 genes.
The model file names no subsystems; reactions are grouped by the subsystem or pathway that their identifiers have in BiGG, VMH, KEGG or MetaCyc, so a group may be only a fragment of its pathway.

- N2-Acetyl-L-ornithine + H2O => Acetate + Ornithine in the cytosol. Acetylornithine deacetylase (EC 3.5.1.14, 3.5.1.16), encoded by k141_68_flag_0_multi_264_9771_len_276970_232.
- Carbamoyl phosphate + Ornithine <=> L-Citrulline + H+ + Phosphate in the cytosol. Ornithine carbamoyltransferase (EC 2.1.3.3), encoded by k141_68_flag_0_multi_264_9771_len_276970_234.
- L-Aspartate + ATP + L-Citrulline => AMP + N(omega)-(L-Arginino)succinate + H+ + Diphosphate in the cytosol. Argininosuccinate synthase (EC 6.3.4.5), encoded by k141_68_flag_0_multi_264_9771_len_276970_233.
- N(omega)-(L-Arginino)succinate <=> L-Arginine + Fumarate in the cytosol. Argininosuccinate lyase (EC 4.3.2.1), encoded by k141_68_flag_0_multi_264_9771_len_276970_229.
- L-Arginine + H+ => Agmatine + CO2 in the cytosol. Arginine decarboxylase (EC 4.1.1.19), encoded by k141_69_flag_0_multi_274_9595_len_162335_128.
- Ornithine <=> Ammonium + L-Proline in the cytosol. Ornithine cyclodeaminase (EC 4.3.1.12), no gene assigned.
- FAD + L-Proline => 1-Pyrroline-5-carboxylate + FADH2 + H+ in the cytosol. Proline dehydrogenase (EC 1.5.-.-, 1.5.99.8), encoded by k141_42_flag_0_multi_267_4685_len_96086_1.
- 1-Pyrroline-5-carboxylate + 2 H2O + NAD+ => L-Glutamate + H+ + NADH in the cytosol. 1-pyrroline-5-carboxylate dehydrogenase (EC 1.2.1.88, 1.5.1.12), encoded by k141_42_flag_0_multi_267_4685_len_96086_1.
- N2-Acetyl-L-ornithine + 2-Oxoglutarate <=> N-Acetyl-L-glutamate 5-semialdehyde + L-Glutamate in the cytosol. Acetylornithine transaminase (EC 2.6.1.11), encoded by k141_60_flag_0_multi_259_7591_len_25947_19.
- N-Acetyl-L-glutamate 5-semialdehyde + H2O => Acetate + L-Glutamate 5-semialdehyde in the cytosol. N-acetylornithine deacetylase, encoded by k141_68_flag_0_multi_264_9771_len_276970_232.
- L-Glutamate 5-semialdehyde => 1-Pyrroline-5-carboxylate + H2O + H+ in the cytosol. L-glutamate 5-semialdehyde dehydratase (spontaneous), spontaneous (no gene).
- 1-Pyrroline-5-carboxylate + 2 H+ + NADPH => NADP+ + L-Proline in the cytosol. Pyrroline-5-carboxylate reductase (EC 1.5.1.2), no gene assigned.
- ATP + L-Glutamate => ADP + L-Glutamate 5-phosphate in the cytosol. Glutamate 5-kinase (EC 2.7.2.11), encoded by k141_68_flag_0_multi_264_9771_len_276970_228.
- L-Glutamate 5-phosphate + H+ + NADPH => L-Glutamate 5-semialdehyde + NADP+ + Phosphate in the cytosol. Glutamate-5-semialdehyde dehydrogenase (EC 1.2.1.41), encoded by k141_68_flag_0_multi_264_9771_len_276970_227.
- S-Adenosyl-L-methionine + H+ => S-Adenosylmethioninamine + CO2 in the cytosol. Adenosylmethionine decarboxylase (EC 4.1.1.50), encoded by k141_30_flag_0_multi_267_9449_len_116503_78.
- S-Adenosylmethioninamine + Putrescine => 5-Methylthioadenosine + H+ + Spermidine in the cytosol. Spermidine synthase (EC 2.5.1.16), encoded by k141_69_flag_0_multi_274_9595_len_162335_127.
- 5-Methylthioadenosine + Phosphate => 5-Methylthio-5-deoxy-D-ribose 1-phosphate + Adenine in the cytosol. 5  methylthioadenosine phosphorylase (EC 2.4.2.28), encoded by k141_23_flag_0_multi_261_9546_len_69157_36.
- 5-Methylthio-5-deoxy-D-ribose 1-phosphate <=> 5-Methylthio-5-deoxy-D-ribulose 1-phosphate in the cytosol. 5-methylthioribose-1-phosphate isomerase (EC 5.3.1.23), encoded by k141_72_flag_0_multi_266_9605_len_161664_139.
- 5-Methylthio-5-deoxy-D-ribulose 1-phosphate => 2,3-diketo-5-methylthio-1-phosphopentane + H2O in the cytosol. 5-Methylthio-5-deoxy-D-ribulose 1-phosphate dehydratase (EC 4.2.1.109), encoded by k141_57_flag_0_multi_256_9665_len_387475_105.
- 2,3-diketo-5-methylthio-1-phosphopentane + H2O + O2 => 2-keto-4-methylthiobutyrate + Formate + 2 H+ + Phosphate in the cytosol. 2,3-diketo-5-methylthio-1-phosphopentane degradation reaction, no gene assigned.
- ATP + Reduced glutathione + Spermidine => ADP + Glutathionylspermidine + H+ + Phosphate in the cytosol. Glutathionylspermidine synthetase (EC 6.3.1.8, 6.3.1.9), encoded by k141_74_flag_0_multi_276_0000_len_471354_341.
- Glutathionylspermidine + H2O => Reduced glutathione + Spermidine in the cytosol. Glutathionylspermidine amidase (EC 3.5.1.-, 3.5.1.78), encoded by k141_74_flag_0_multi_276_0000_len_471354_341.
- H2O + L-Prolinylglycine => Glycine + L-Proline in the cytosol. Aminopeptidase (pro-gly), encoded by k141_35_flag_1_multi_266_8995_len_129818_2 or k141_45_flag_0_multi_265_9761_len_133440_9 or k141_62_flag_0_multi_264_0199_len_759741_24.
- L-Arginine + H+ => Agmatine + CO2 in the periplasm. Arginine decarboxylase (EC 4.1.1.19), encoded by k141_69_flag_0_multi_274_9595_len_162335_128.
- 2 ATP + L-Glutamine + H2O + Bicarbonate => 2 ADP + Carbamoyl phosphate + L-Glutamate + 2 H+ + Phosphate in the cytosol. Carbamoyl-phosphate synthase (glutamine-hydrolysing) (EC 6.3.5.5), encoded by k141_72_flag_0_multi_266_9605_len_161664_34 or k141_72_flag_0_multi_266_9605_len_161664_35 or (k141_72_flag_0_multi_266_9605_len_161664_34 and k141_72_flag_0_multi_266_9605_len_161664_35).
- Trans 4 Hydroxy L proline + NAD+ <=> L 1 Pyrroline 3 hydroxy 5 carboxylate + 2 H+ + NADH in the cytosol. Trans-4-Hydroxy-L-proline:NAD+ 5-oxidoreductase Arginine and proline metabolism EC:1.5.1.2 (EC 1.5.1.12), no gene assigned.
- L 1 Pyrroline 3 hydroxy 5 carboxylate + 2 H2O + NAD+ => L erythro 4 Hydroxyglutamate + H+ + NADH in the cytosol. L-1-pyrroline-3-hydroxy-5-carboxylate dehydrogenase (EC 1.2.1.88, 1.5.1.12), no gene assigned.
- 2-Oxoglutarate + L erythro 4 Hydroxyglutamate => 4 Hydroxy 2 oxoglutarate + L-Glutamate in the cytosol. L erythro 4 Hydroxyglutamate2 oxoglutarate aminotransferase (EC 2.6.1.23), encoded by k141_61_flag_0_multi_262_9609_len_80469_73.
- 2-Oxoglutarate + Putrescine => 4-Aminobutanal + L-Glutamate in the cytosol. Putrescine Transaminase (EC 2.6.1.29, 2.6.1.82), encoded by k141_35_flag_1_multi_266_8995_len_129818_28.
- 4-Aminobutanal + H2O + NAD+ => 4-Aminobutanoate + 2 H+ + NADH in the cytosol. Aminobutyraldehyde dehydrogenase (EC 1.2.1.-, 1.2.1.19, 1.2.1.3), encoded by k141_71_flag_0_multi_256_9951_len_625144_154.
- 4-Aminobutanoate + 2-Oxoglutarate => L-Glutamate + Succinic semialdehyde in the cytosol. 4-aminobutyrate transaminase (EC 2.6.1.19), encoded by k141_35_flag_1_multi_266_8995_len_129818_28.
- H2O + NAD+ + Succinic semialdehyde => 2 H+ + NADH + Succinate in the cytosol. Succinate-semialdehyde dehydrogenase (NAD) (EC 1.2.1.16, 1.2.1.24), encoded by k141_69_flag_0_multi_274_9595_len_162335_129.
- H2O + NADP+ + Succinic semialdehyde => 2 H+ + NADPH + Succinate in the cytosol. Succinate-semialdehyde dehydrogenase (NADP) (EC 1.2.1.16, 1.2.1.79), encoded by k141_71_flag_0_multi_256_9951_len_625144_54.

Subsystem: Arginine and proline metabolism